KBase model GCF_000277125.1: Reactions with no subsystem (part 3 of 3)
Organism: Mycobacterium intracellulare ATCC 13950
256 reactions and 340 genes.

175. 6-methyl-trans-hept-2-enoyl-ACP:NADP+ oxidoreductase (A-specific), EC 1.3.1.0
   NADPH + H+ + 6-methyl-trans-hept-2-enoyl-ACP => NADP + 6-methyl-heptanoyl-ACP  (cytosol)
   Genes: OCU_RS49455 and OCU_RS38835 and OCU_RS42330

176. 6-methyl-heptanoyl-ACP:malonyl-[acyl-carrier-protein] C-acyltransferase (decarboxylating), EC 2.3.1.0
   Malonyl-acyl-carrierprotein- + 6-methyl-heptanoyl-ACP => CO2 + ACP + 8-methyl-3-oxo-nonanoyl-ACP  (cytosol)
   Genes: kasB [OCU_RS35695] and kasB [OCU_RS45400] and kasA [OCU_RS35700] and OCU_RS45825 and OCU_RS46755

177. 8-methyl-3-oxo-nonanoyl-ACP:NADP+ oxidoreductase, EC 1.1.1.0
   NADPH + H+ + 8-methyl-3-oxo-nonanoyl-ACP <=> NADP + 8-methyl-3-hydroxy-nonanoyl-ACP  (cytosol)
   Genes: OCU_RS39215 and OCU_RS28740 and OCU_RS41415 and OCU_RS32485 and OCU_RS29035 and OCU_RS46145 and OCU_RS26550 and OCU_RS36915 and OCU_RS48970 and fabG [OCU_RS33080] and OCU_RS27995 and OCU_RS31810 and OCU_RS25445 and OCU_RS36850 and OCU_RS25440 and OCU_RS37350 and OCU_RS31440 and OCU_RS33170 and OCU_RS48930 and OCU_RS38885 and OCU_RS48380 and OCU_RS31520 and OCU_RS43420 and fabG1 [OCU_RS40190] and OCU_RS34745 and OCU_RS34450 and OCU_RS49590 and OCU_RS43395 and OCU_RS49380 and OCU_RS44175 and OCU_RS25455 and OCU_RS41900 and OCU_RS41410

178. anteisopentadecanoyl-lipoteichoic acid synthesis (n=24), linked, N-acetylglucosamine substituted, EC 2.7.8.-
   24 UDP-N-acetylglucosamine + Anteisopentadecanoyllipoteichoic acid (n=24), linked, unsubstituted <=> 24 UDP + Anteisopentadecanoyllipoteichoic acid (n=24), linked, N-acetyl-D-glucosamine  (cytosol)
   Genes: rfe [OCU_RS32810]

179. NCAIR synthetase and NCAIR mutase
   ATP + H2CO3 + AIR => ADP + Phosphate + H+ + 5'-Phosphoribosyl-4-carboxy-5-aminoimidazole  (cytosol)
   Genes: OCU_RS44895 and purE [OCU_RS44890]

180. FMN-dependent monooxygenase (hexanesulfonate)
   O2 + FMNH2 + hexanesulfonate => H2O + FMN + H+ + Sulfite + hexanal  (cytosol)
   Genes: OCU_RS46835 and OCU_RS40760

181. sulphite reductase, EC 1.8.7.1
   3 H2O + H2S + 3 Oxidizedferredoxin <=> 6 H+ + Sulfite + 3 Reducedferredoxin  (cytosol)
   Genes: OCU_RS35470 and OCU_RS34130

182. 14-methyl-trans-pentadec-2-enoyl-ACP:NAD+ oxidoreductase (A-specific), EC 1.3.1.0
   NADH + H+ + 14-methyl-trans-pentadec-2-enoyl-ACP => NAD + 14-methyl-pentadecanoyl-ACP  (cytosol)
   Genes: inhA [OCU_RS40185]

183. 4-amino-5-hydroxymethyl-2-methylpyrimidine synthetase
   H2O + AIR <=> 0.5 O2 + Phosphate + H+ + Glycolaldehyde + Toxopyrimidine  (cytosol)
   Genes: thiC [OCU_RS47380]

184. Acetyl-CoA:carbon-dioxide ligase (ADP-forming), EC 6.4.1.2
   Acetyl-CoA + Carboxybiotin-carboxyl-carrier protein => Malonyl-CoA + Holo-[carboxylase]  (cytosol)
   Genes: OCU_RS29440
   KEGG R04386

185. 10-methyl-trans-undec-2-enoyl-ACP:NAD+ oxidoreductase (A-specific), EC 1.3.1.0
   NADH + H+ + 10-methyl-trans-undec-2-enoyl-ACP => NAD + 10-methyl-undecanoyl-ACP  (cytosol)
   Genes: inhA [OCU_RS40185]

186. 6-methyl-trans-hept-2-enoyl-ACP:NAD+ oxidoreductase (A-specific), EC 1.3.1.0
   NADH + H+ + 6-methyl-trans-hept-2-enoyl-ACP => NAD + 6-methyl-heptanoyl-ACP  (cytosol)
   Genes: inhA [OCU_RS40185]

187. guanylate kinase (GMP:dATP)
   H+ + dATP + GMP <=> GDP + dADP  (cytosol)
   Genes: gmk [OCU_RS40620]

188. RNA transcription
   => RNA transcription  (cytosol)
   Genes: OCU_RS46225 and trmD [OCU_RS42470] and OCU_RS41610 and nusA [OCU_RS42110] and OCU_RS49860 and rnpA [OCU_RS49955] and rnc [OCU_RS42590] and rpoB [OCU_RS46230] and OCU_RS45700

189. Ferrocytochrome-c:oxygen oxidoreductase, EC 1.7.2.1, 1.9.3.1
   O2 + 4 H+ + 4 Cytochrome c2+ <=> 2 H2O + 4 Cytochrome c3+  (cytosol)
   Genes: OCU_RS37640 or ctaC [OCU_RS36015] or ctaD [OCU_RS43165] or (ctaE [OCU_RS36050] and OCU_RS29125)
   KEGG R00081

190. aldehyde dehydrogenase (aminoacetaldehyde, NAD)
   H2O + NAD + Aminoacetaldehyde => NADH + Glycine + 2 H+  (cytosol)
   Genes: OCU_RS43450 and OCU_RS39005 and OCU_RS35160 and OCU_RS41425 and OCU_RS32020 and OCU_RS28950 and exaC [OCU_RS47135] and OCU_RS37545 and OCU_RS32205 and OCU_RS29040 and OCU_RS33460 and OCU_RS33235 and OCU_RS49075 and OCU_RS31795 and OCU_RS48560 and OCU_RS30795 and OCU_RS27990 and OCU_RS31420 and OCU_RS32410 and OCU_RS49350

191. aminopeptidase, EC 3.4.13.18
   H2O + Ala-Leu => L-Alanine + L-Leucine  (cytosol)
   Genes: (map [OCU_RS42240] and map [OCU_RS45875]) or OCU_RS35950 or OCU_RS40730 or pepN [OCU_RS33740]

192. myristoyl-lipoteichoic acid synthesis (n=24), linked, glucose substituted, EC 2.4.1.52
   24 UDP-glucose + Myristoyllipoteichoic acid (n=24), linked, unsubstituted <=> 24 UDP + Myristoyllipoteichoic acid (n=24), linked, glucose substituted  (cytosol)
   Genes: pimB [OCU_RS36070]

193. FACOAL170(anteiso), EC 6.2.1.3
   ATP + CoA + fa12 => PPi + AMP + fa12coa  (cytosol)
   Genes: fadD4 [OCU_RS31710] and OCU_RS31470 and OCU_RS33195 and fadD8 [OCU_RS46655] and OCU_RS41915 and OCU_RS34475 and OCU_RS33130 and OCU_RS29160 and fadD3 [OCU_RS27515] and fadD1 [OCU_RS38690] and OCU_RS37625 and mbtM [OCU_RS25145] and fadD1 [OCU_RS49660] and OCU_RS38440 and car [OCU_RS46820] and car [OCU_RS49320] and OCU_RS38970 and fadD6 [OCU_RS31155] and OCU_RS35225 and OCU_RS48575 and OCU_RS44225 and fadD12 [OCU_RS40465] and OCU_RS34325 and OCU_RS31850 and OCU_RS32155 and OCU_RS31115 and fadD11 [OCU_RS39825] and OCU_RS44920 and OCU_RS33435 and fadD5 [OCU_RS48895] and OCU_RS39915 and OCU_RS34440 and OCU_RS41250 and OCU_RS33135 and OCU_RS36075 and OCU_RS30090 and OCU_RS43460 and fadD4 [OCU_RS48650] and OCU_RS32315 and OCU_RS39920 and OCU_RS49395 and OCU_RS31960 and fadD2 [OCU_RS48255] and mbtM [OCU_RS38075] and OCU_RS27740 and OCU_RS36515 and OCU_RS33975 and OCU_RS49405 and OCU_RS33255 and OCU_RS48515 and car [OCU_RS40975] and OCU_RS33125 and OCU_RS33375 and OCU_RS49450 and fadD21 [OCU_RS31040] and OCU_RS38845 and OCU_RS31915 and fadD17 [OCU_RS27765] and OCU_RS32030 and OCU_RS31835 and OCU_RS38660

194. Protein biosynthesis
   => Protein biosynthesis  (cytosol)
   Genes: cysS [OCU_RS27385] and OCU_RS33835 and rplB [OCU_RS46050] and rpsL [OCU_RS46175] and rplC [OCU_RS46065] and pheT [OCU_RS39305] and rpsD [OCU_RS45705] and pheS [OCU_RS39310] and rpsC [OCU_RS46035] and ileS [OCU_RS39895] and rpmF [OCU_RS29755] and alaS [OCU_RS40785] and tyrS [OCU_RS39155] and serS [OCU_RS25995] and rpsO [OCU_RS42005] and OCU_RS48165 and rplW [OCU_RS46055] and rplI [OCU_RS25375] and thrS [OCU_RS41080] and rpsI [OCU_RS45635] and argS [OCU_RS32760] and rplF [OCU_RS45975] and rpmB [OCU_RS42665] and rpsQ [OCU_RS46020] and rplQ [OCU_RS45695] and rpmI [OCU_RS39340] and rplO [OCU_RS45955] and gatC [OCU_RS42870] and rplV [OCU_RS46040] and rplT [OCU_RS39335] and rplL [OCU_RS46250] and hisS [OCU_RS40925] and rpsG [OCU_RS46170] and rpsR [OCU_RS25370] and rpmA [OCU_RS33865] and rpsS [OCU_RS46045] and rpmG [OCU_RS46360] and rplN [OCU_RS46000] and rplU [OCU_RS33860] and rpsR [OCU_RS48190] and rplX [OCU_RS45995] and rpmB [OCU_RS48175] and rpsP [OCU_RS42485] and trpS [OCU_RS45235] and tilS [OCU_RS27195] and gatA [OCU_RS42865] and rpsT [OCU_RS34030] and rpsB [OCU_RS42385] and rpmC [OCU_RS46025] and lysS [OCU_RS27310] and rpsH [OCU_RS45980] and OCU_RS45985 and rpsK [OCU_RS45710] and rpmD [OCU_RS45960] and rplJ [OCU_RS46255] and gltX [OCU_RS42780] and rpsN [OCU_RS48185] and rpsE [OCU_RS45965] and rplA [OCU_RS46320] and rpsM [OCU_RS45715] and rpmE [OCU_RS32790] and rpsF [OCU_RS25360] and OCU_RS32595 and rplE [OCU_RS45990] and rplD [OCU_RS46060] and gatB [OCU_RS42850] and aspS [OCU_RS40855] and rplP [OCU_RS46030] and rpmG [OCU_RS48180] and rplR [OCU_RS45970] and rplS [OCU_RS42460] and rpsJ [OCU_RS46070] and fmt [OCU_RS40565] and metG [OCU_RS30065] and rplM [OCU_RS45640] and leuS [OCU_RS25250]

195. Octodecanoyl-ACP:NADP+ oxidoreductase (A-specific), EC 1.3.1.0
   NADPH + H+ + trans-Octodec-2-enoyl-ACP => NADP + Octodecanoyl-ACP  (cytosol)
   Genes: OCU_RS49455 and OCU_RS38835 and OCU_RS42330

196. 4-methyl-trans-pent-2-enoyl-ACP:NADP+ oxidoreductase (A-specific), EC 1.3.1.0
   NADPH + H+ + 4-methyl-trans-pent-2-enoyl-ACP => NADP + 4-methyl-pentanoyl-ACP  (cytosol)
   Genes: OCU_RS49455 and OCU_RS38835 and OCU_RS42330

197. 4-methyl-pentanoyl-ACP:malonyl-[acyl-carrier-protein] C-acyltransferase (decarboxylating), EC 2.3.1.0
   Malonyl-acyl-carrierprotein- + 4-methyl-pentanoyl-ACP => CO2 + ACP + 6-methyl-3-oxo-heptanoyl-ACP  (cytosol)
   Genes: kasB [OCU_RS35695] and kasB [OCU_RS45400] and kasA [OCU_RS35700] and OCU_RS45825 and OCU_RS46755

198. 6-methyl-3-oxo-heptanoyl-ACP:NADP+ oxidoreductase, EC 1.1.1.0
   NADPH + H+ + 6-methyl-3-oxo-heptanoyl-ACP <=> NADP + 6-methyl-3-hydroxy-heptanoyl-ACP  (cytosol)
   Genes: OCU_RS39215 and OCU_RS28740 and OCU_RS41415 and OCU_RS32485 and OCU_RS46145 and OCU_RS29035 and OCU_RS26550 and OCU_RS36915 and OCU_RS48970 and fabG [OCU_RS33080] and OCU_RS31810 and OCU_RS27995 and OCU_RS25445 and OCU_RS36850 and OCU_RS25440 and OCU_RS31440 and OCU_RS33170 and OCU_RS38885 and OCU_RS48930 and OCU_RS37350 and OCU_RS31520 and OCU_RS48380 and fabG1 [OCU_RS40190] and OCU_RS43420 and OCU_RS49590 and OCU_RS34450 and OCU_RS34745 and OCU_RS43395 and OCU_RS44175 and OCU_RS49380 and OCU_RS25455 and OCU_RS41900 and OCU_RS41410

199. 12-methyl-trans-tridec-2-enoyl-ACP:NADP+ oxidoreductase (A-specific), EC 1.3.1.0
   NADPH + H+ + 12-methyl-trans-tridec-2-enoyl-ACP => NADP + 12-methyl-tridecanoyl-ACP  (cytosol)
   Genes: OCU_RS49455 and OCU_RS38835 and OCU_RS42330

200. 12-methyl-tridecanoyl-ACP:malonyl-[acyl-carrier-protein] C-acyltransferase (decarboxylating), EC 2.3.1.0
   Malonyl-acyl-carrierprotein- + 12-methyl-tridecanoyl-ACP => CO2 + ACP + 14-methyl-3-oxo-pentadecanoyl-ACP  (cytosol)
   Genes: kasB [OCU_RS35695] and kasB [OCU_RS45400] and kasA [OCU_RS35700] and OCU_RS45825 and OCU_RS46755

201. 14-methyl-3-oxo-pentadecanoyl-ACP:NADP+ oxidoreductase, EC 1.1.1.0
   NADPH + H+ + 14-methyl-3-oxo-pentadecanoyl-ACP <=> NADP + 14-methyl-3-hydroxy-pentadecanoyl-ACP  (cytosol)
   Genes: OCU_RS39215 and OCU_RS28740 and OCU_RS41415 and OCU_RS32485 and OCU_RS29035 and OCU_RS46145 and OCU_RS26550 and OCU_RS36915 and OCU_RS48970 and fabG [OCU_RS33080] and OCU_RS27995 and OCU_RS31810 and OCU_RS25445 and OCU_RS36850 and OCU_RS25440 and OCU_RS37350 and OCU_RS31440 and OCU_RS33170 and OCU_RS48930 and OCU_RS38885 and OCU_RS48380 and OCU_RS31520 and OCU_RS43420 and fabG1 [OCU_RS40190] and OCU_RS34745 and OCU_RS49590 and OCU_RS34450 and OCU_RS43395 and OCU_RS49380 and OCU_RS44175 and OCU_RS25455 and OCU_RS41900 and OCU_RS41410

202. FMNH2-dependent monooxygenase (butanesulfonate), EC 1.14.14.5
   O2 + FMNH2 + butanesulfonate => H2O + FMN + H+ + Sulfite + Butanal  (cytosol)
   Genes: OCU_RS46835 and OCU_RS40760

203. acyl-CoA dehydrogenase (decanoyl-CoA)
   NADH + H+ + (2E)-Decenoyl-CoA => NAD + Decanoyl-CoA  (cytosol)
   Genes: OCU_RS41715 and OCU_RS45805 and OCU_RS31980 and OCU_RS29730 and OCU_RS48245 and OCU_RS48635 and OCU_RS38855 and OCU_RS29320 and OCU_RS42030 and OCU_RS27505 and OCU_RS31785 and OCU_RS43770 and OCU_RS27770 and OCU_RS28810

204. anteisopentadecanoyl-lipoteichoic acid synthesis (n=24), linked, glucose substituted, EC 2.4.1.52
   24 UDP-glucose + Anteisopentadecanoyllipoteichoic acid (n=24), linked, unsubstituted <=> 24 UDP + Anteisopentadecanoyllipoteichoic acid (n=24), linked, glucose substituted  (cytosol)
   Genes: pimB [OCU_RS36070]

205. ATP:D-fructose 6-phosphotransferase, EC 2.7.1.1, 2.7.1.4
   ATP + D-Fructose <=> ADP + H+ + D-fructose-6-phosphate  (cytosol)
   Genes: OCU_RS29575
   KEGG R00760

206. D-mannose-6-phosphate aldose-ketose-isomerase, EC 5.3.1.8
   D-mannose-6-phosphate <=> D-fructose-6-phosphate  (cytosol)
   Genes: manA [OCU_RS44735]
   KEGG R00772

207. D-glucose-6-phosphate aldose-ketose-isomerase, EC 5.3.1.9
   D-glucose-6-phosphate <=> D-fructose-6-phosphate  (cytosol)
   Genes: pgi [OCU_RS29635]
   KEGG R00771

208. 2-Acetolactate methylmutase, EC 5.4.99.3
   ALCTT <=> 2-Oxo-3-hydroxyisovalerate  (cytosol)
   Genes: ilvC [OCU_RS42820]
   KEGG R03052

209. 3-Oxooctodecanoyl-ACP:malonyl-[acyl-carrier-protein] C-acyltransferase (decarboxylating), EC 2.3.1.0
   hexadecanoyl-acp + Malonyl-acyl-carrierprotein- => CO2 + ACP + 3-Oxooctodecanoyl-ACP  (cytosol)
   Genes: kasB [OCU_RS35695] and kasB [OCU_RS45400] and kasA [OCU_RS35700] and OCU_RS45825 and OCU_RS46755

210. 3-Hydroxyoctodecanoyl-ACP:NADP+ oxidoreductase, EC 1.1.1.0
   NADPH + H+ + 3-Oxooctodecanoyl-ACP <=> NADP + 3-Hydroxyoctodecanoyl-ACP  (cytosol)
   Genes: OCU_RS39215 and OCU_RS28740 and OCU_RS41415 and OCU_RS32485 and OCU_RS29035 and OCU_RS46145 and OCU_RS26550 and OCU_RS36915 and fabG [OCU_RS33080] and OCU_RS48970 and OCU_RS27995 and OCU_RS31810 and OCU_RS25445 and OCU_RS36850 and OCU_RS25440 and OCU_RS37350 and OCU_RS31440 and OCU_RS38885 and OCU_RS48930 and OCU_RS33170 and OCU_RS48380 and OCU_RS31520 and OCU_RS43420 and fabG1 [OCU_RS40190] and OCU_RS34745 and OCU_RS49590 and OCU_RS34450 and OCU_RS43395 and OCU_RS49380 and OCU_RS44175 and OCU_RS25455 and OCU_RS41900 and OCU_RS41410

211. isopentadecanoyl-lipoteichoic acid synthesis (n=24), linked, N-acetylglucosamine substituted, EC 2.7.8.-
   24 UDP-N-acetylglucosamine + Isopentadecanoyllipoteichoic acid (n=24), linked, unsubstituted <=> 24 UDP + Isopentadecanoyllipoteichoic acid (n=24), linked, N-acetyl-D-glucosamine  (cytosol)
   Genes: rfe [OCU_RS32810]

212. rxn04132
   H2O + 5-Hydroxyisourate => CO2 + H+ + (R)-Allantoin  (cytosol)
   KEGG R06063

213. FACOAL140(ISO), EC 6.2.1.3
   ATP + CoA + fa1 => PPi + AMP + fa1coa  (cytosol)
   Genes: fadD4 [OCU_RS31710] and OCU_RS41915 and OCU_RS33195 and OCU_RS31470 and fadD8 [OCU_RS46655] and OCU_RS34475 and fadD3 [OCU_RS27515] and OCU_RS33130 and OCU_RS29160 and fadD1 [OCU_RS38690] and OCU_RS37625 and mbtM [OCU_RS25145] and OCU_RS38440 and fadD1 [OCU_RS49660] and car [OCU_RS46820] and car [OCU_RS49320] and OCU_RS38970 and fadD12 [OCU_RS40465] and OCU_RS44225 and OCU_RS48575 and fadD6 [OCU_RS31155] and OCU_RS35225 and OCU_RS34325 and OCU_RS38660 and OCU_RS31850 and OCU_RS32155 and OCU_RS31115 and OCU_RS41250 and fadD5 [OCU_RS48895] and OCU_RS39915 and fadD11 [OCU_RS39825] and OCU_RS34440 and OCU_RS44920 and OCU_RS33435 and OCU_RS33135 and OCU_RS36075 and OCU_RS30090 and OCU_RS43460 and fadD4 [OCU_RS48650] and OCU_RS32315 and OCU_RS49395 and OCU_RS39920 and fadD2 [OCU_RS48255] and mbtM [OCU_RS38075] and OCU_RS27740 and OCU_RS36515 and OCU_RS49405 and OCU_RS33975 and OCU_RS33255 and car [OCU_RS40975] and OCU_RS48515 and OCU_RS33125 and OCU_RS33375 and OCU_RS49450 and OCU_RS38845 and OCU_RS31915 and fadD21 [OCU_RS31040] and fadD17 [OCU_RS27765] and OCU_RS32030 and OCU_RS31835 and OCU_RS31960

214. isotetradecanoyl-lipoteichoic acid synthesis (n=24), linked, glucose substituted, EC 2.4.1.52
   24 UDP-glucose + Isotetradecanoyllipoteichoic acid (n=24), linked, unsubstituted <=> 24 UDP + Isotetradecanoyllipoteichoic acid (n=24), linked, glucose substituted  (cytosol)
   Genes: pimB [OCU_RS36070]

215. beta-glucosidase (methyl-alpha-D-glucoside), EC 3.2.1.21
   H2O + alpha-Methyl-D-glucoside <=> D-Glucose + Methanol  (cytosol)
   Genes: OCU_RS48775

216. beta-glucosidase, EC 3.2.1.21
   H2O + beta-Methylglucoside <=> D-Glucose + Methanol  (cytosol)
   Genes: OCU_RS48775

217. Nitrous-oxide:(acceptor) oxidoreductase (NO-forming), EC 1.7.99.7
   Quinol + 2 NO <=> H2O + Chinone + Nitrous oxide  (cytosol)
   Genes: OCU_RS43735 and OCU_RS34680

218. 4-methyl-trans-pent-2-enoyl-ACP:NAD+ oxidoreductase (A-specific), EC 1.3.1.0
   NADH + H+ + 4-methyl-trans-pent-2-enoyl-ACP => NAD + 4-methyl-pentanoyl-ACP  (cytosol)
   Genes: inhA [OCU_RS40185]

219. 12-methyl-trans-tridec-2-enoyl-ACP:NAD+ oxidoreductase (A-specific), EC 1.3.1.0
   NADH + H+ + 12-methyl-trans-tridec-2-enoyl-ACP => NAD + 12-methyl-tridecanoyl-ACP  (cytosol)
   Genes: inhA [OCU_RS40185]

220. Glycerone phosphate phosphohydrolase (alkaline optimum), EC 3.1.3.1, 3.1.3.2
   H2O + Glycerone-phosphate => Phosphate + Glycerone  (cytosol)
   Genes: OCU_RS31575
   KEGG R01010

221. glycerol-3-phosphate: acyl-coa acyltransferase (16:0), EC 2.3.1.15
   H+ + Glycerol-3-phosphate + Palmitoyl-CoA => CoA + 1-hexadecanoyl-sn-glycerol 3-phosphate  (cytosol)
   Genes: OCU_RS39820 and OCU_RS33670

222. palmitoyl-1-acylglycerol-3-phosphate O-acyltransferase, EC 2.3.1.51
   Palmitoyl-CoA + 1-hexadecanoyl-sn-glycerol 3-phosphate => CoA + 1,2-dihexadecanoyl-sn-glycerol 3-phosphate  (cytosol)
   Genes: OCU_RS26035 and OCU_RS42960 and OCU_RS26040 and OCU_RS33665 and OCU_RS36100 and OCU_RS26045

223. 4a-hydroxytetrahydrobiopterin hydro-lyase, EC 4.2.1.96
   4a-Hydroxytetrahydrobiopterin <=> H2O + Dihydrobiopterin  (cytosol)
   Genes: OCU_RS30915
   KEGG R04734

224. FACOAL170(ISO), EC 6.2.1.3
   ATP + CoA + fa11 => PPi + AMP + fa11coa  (cytosol)
   Genes: fadD4 [OCU_RS31710] and OCU_RS31470 and OCU_RS33195 and fadD8 [OCU_RS46655] and OCU_RS41915 and OCU_RS34475 and OCU_RS33130 and OCU_RS29160 and fadD3 [OCU_RS27515] and fadD1 [OCU_RS38690] and OCU_RS37625 and mbtM [OCU_RS25145] and fadD1 [OCU_RS49660] and OCU_RS38440 and car [OCU_RS46820] and car [OCU_RS49320] and OCU_RS38970 and fadD6 [OCU_RS31155] and OCU_RS35225 and OCU_RS48575 and fadD12 [OCU_RS40465] and OCU_RS44225 and OCU_RS34325 and OCU_RS31850 and OCU_RS32155 and OCU_RS31115 and fadD11 [OCU_RS39825] and OCU_RS44920 and OCU_RS33435 and OCU_RS39915 and fadD5 [OCU_RS48895] and OCU_RS34440 and OCU_RS41250 and OCU_RS33135 and OCU_RS36075 and OCU_RS30090 and OCU_RS43460 and OCU_RS32315 and fadD4 [OCU_RS48650] and OCU_RS39920 and OCU_RS49395 and OCU_RS31960 and fadD2 [OCU_RS48255] and mbtM [OCU_RS38075] and OCU_RS27740 and OCU_RS36515 and OCU_RS33975 and OCU_RS49405 and OCU_RS33255 and OCU_RS48515 and car [OCU_RS40975] and OCU_RS33125 and OCU_RS33375 and OCU_RS49450 and fadD21 [OCU_RS31040] and OCU_RS38845 and OCU_RS31915 and fadD17 [OCU_RS27765] and OCU_RS32030 and OCU_RS31835 and OCU_RS38660

225. isohexadecanoyl-lipoteichoic acid synthesis (n=24), linked, glucose substituted, EC 2.4.1.52
   24 UDP-glucose + Isohexadecanoyllipoteichoic acid (n=24), linked, unsubstituted <=> 24 UDP + Isohexadecanoyllipoteichoic acid (n=24), linked, glucose substituted  (cytosol)
   Genes: pimB [OCU_RS36070]

226. FACOAL150(ISO), EC 6.2.1.3
   ATP + CoA + fa3 => PPi + AMP + fa3coa  (cytosol)
   Genes: fadD4 [OCU_RS31710] and OCU_RS41915 and fadD8 [OCU_RS46655] and OCU_RS31470 and OCU_RS33195 and OCU_RS34475 and fadD3 [OCU_RS27515] and OCU_RS29160 and OCU_RS33130 and fadD1 [OCU_RS38690] and OCU_RS37625 and mbtM [OCU_RS25145] and OCU_RS38440 and fadD1 [OCU_RS49660] and car [OCU_RS46820] and car [OCU_RS49320] and OCU_RS38970 and fadD12 [OCU_RS40465] and OCU_RS44225 and OCU_RS35225 and fadD6 [OCU_RS31155] and OCU_RS48575 and OCU_RS34325 and OCU_RS38660 and OCU_RS31850 and OCU_RS32155 and OCU_RS31115 and OCU_RS41250 and fadD5 [OCU_RS48895] and OCU_RS39915 and OCU_RS33435 and OCU_RS34440 and OCU_RS44920 and fadD11 [OCU_RS39825] and OCU_RS33135 and OCU_RS36075 and OCU_RS30090 and fadD4 [OCU_RS48650] and OCU_RS32315 and OCU_RS43460 and OCU_RS49395 and OCU_RS39920 and OCU_RS31960 and mbtM [OCU_RS38075] and fadD2 [OCU_RS48255] and OCU_RS27740 and OCU_RS36515 and OCU_RS49405 and OCU_RS33975 and OCU_RS33255 and car [OCU_RS40975] and OCU_RS48515 and OCU_RS33125 and OCU_RS33375 and fadD21 [OCU_RS31040] and OCU_RS31915 and OCU_RS38845 and OCU_RS49450 and OCU_RS32030 and OCU_RS31835 and fadD17 [OCU_RS27765]

227. Dihydrolipoamide:NAD+ oxidoreductase, EC 1.8.1.4
   NAD + Dihydrolipoamide <=> NADH + H+ + Lipoamide  (cytosol)
   Genes: lpdA [OCU_RS47115] and OCU_RS45070
   KEGG R01698

228. isohexadecanoyl-lipoteichoic acid synthesis (n=24), linked, N-acetylglucosamine substituted, EC 2.7.8.-
   24 UDP-N-acetylglucosamine + Isohexadecanoyllipoteichoic acid (n=24), linked, unsubstituted <=> 24 UDP + Isohexadecanoyllipoteichoic acid (n=24), linked, N-acetyl-D-glucosamine  (cytosol)
   Genes: rfe [OCU_RS32810]

229. 8-methyl-trans-non-2-enoyl-ACP:NAD+ oxidoreductase (A-specific), EC 1.3.1.0
   NADH + H+ + 8-methyl-trans-non-2-enoyl-ACP => NAD + 8-methyl-nonanoyl-ACP  (cytosol)
   Genes: inhA [OCU_RS40185]

230. 1,4-alpha-glucan-branching enzyme
   Phosphate + Glycogen <=> Glucose-1-phosphate + glycogen(n-1)  (cytosol)
   Genes: glgP [OCU_RS32965]

231. acyl-CoA dehydrogenase (dodecanoyl-CoA)
   NADH + H+ + (2E)-Dodecenoyl-CoA => NAD + Lauroyl-CoA  (cytosol)
   Genes: OCU_RS45805 and OCU_RS41715 and OCU_RS38855 and OCU_RS31980 and OCU_RS48245 and OCU_RS29730 and OCU_RS29320 and OCU_RS42030 and OCU_RS27505 and OCU_RS48635 and OCU_RS43770 and OCU_RS27770 and OCU_RS31785 and OCU_RS28810

232. rxn04133
   H2O + 5-Hydroxyisourate => CO2 + H+ + Allantoin  (cytosol)
   KEGG R06064

233. myristoyl-lipoteichoic acid synthesis (n=24), linked, N-acetylglucosamine substituted, EC 2.7.8.-
   24 UDP-N-acetylglucosamine + Myristoyllipoteichoic acid (n=24), linked, unsubstituted <=> 24 UDP + Myristoyllipoteichoic acid (n=24), linked, N-acetyl-D-glucosamine  (cytosol)
   Genes: rfe [OCU_RS32810]

234. Cystathionine L-homocysteine-lyase (deaminating), EC 4.4.1.8
   H2O + Cystathionine => NH3 + Pyruvate + Homocysteine  (cytosol)
   Genes: OCU_RS35325
   KEGG R01285

235. 2-Acetolactate pyruvate-lyase (carboxylating), EC 2.2.1.6
   TPP + ALCTT <=> Pyruvate + 2-Hydroxyethyl-ThPP  (cytosol)
   Genes: OCU_RS42830 and ilvN [OCU_RS42825]
   KEGG R03050

236. (S)-2-Aceto-2-hydroxybutanoate pyruvate-lyase (carboxylating), EC 2.2.1.6
   2-Oxobutyrate + 2-Hydroxyethyl-ThPP <=> TPP + 2-Aceto-2-hydroxybutanoate  (cytosol)
   Genes: OCU_RS42830 and ilvN [OCU_RS42825]
   KEGG R04673

237. trans-Octodec-2-enoyl-ACP:NAD+ oxidoreductase (A-specific), EC 1.3.1.0
   NADH + H+ + trans-Octodec-2-enoyl-ACP => NAD + Octodecanoyl-ACP  (cytosol)
   Genes: inhA [OCU_RS40185]

238. 2-Methylpropanoyl-CoA:oxygen 2,3-oxidoreductase, EC 1.3.99.2
   O2 + 2 Isobutyryl-CoA => 2 H2O + 2 Methacrylyl-CoA  (cytosol)
   Genes: OCU_RS31935 and OCU_RS32080 and OCU_RS31540 and OCU_RS47705 and OCU_RS31535 and OCU_RS31510 and OCU_RS44885 and OCU_RS33095 and OCU_RS32305 and OCU_RS34560 and OCU_RS47585 and OCU_RS31740 and OCU_RS32275 and OCU_RS49060 and OCU_RS43330 and OCU_RS31515 and OCU_RS33075 and OCU_RS30750 and OCU_RS31450 and OCU_RS26350 and OCU_RS31825 and OCU_RS31745 and OCU_RS31455 and OCU_RS31780 and OCU_RS49710 and OCU_RS34565 and OCU_RS31945 and OCU_RS28770 and OCU_RS34430 and OCU_RS37065 and ipdE2 [OCU_RS27500] and OCU_RS33350 and OCU_RS33395 and OCU_RS31955 and OCU_RS27510 and OCU_RS34420 and OCU_RS33205

239. isotetradecanoyl-lipoteichoic acid synthesis (n=24), linked, N-acetylglucosamine substituted, EC 2.7.8.-
   24 UDP-N-acetylglucosamine + Isotetradecanoyllipoteichoic acid (n=24), linked, unsubstituted <=> 24 UDP + Isotetradecanoyllipoteichoic acid (n=24), linked, N-acetyl-D-glucosamine  (cytosol)
   Genes: rfe [OCU_RS32810]

240. stearoyl-cardiolipin synthase
   2 Phosphatidylglycerol dioctadecanoyl => Glycerol + Stearoylcardiolipin (B. subtilis)  (cytosol)

241. stearoyl-UDP-glucosyltransferase (monoglucosyl)
   UDP-glucose + 1,2-Diacyl-sn-glycerol dioctadecanoyl => UDP + Monoglucosyl-1,2 distearoylglycerol  (cytosol)

242. stearoyl-UDP-glucosyltransferase (diglucosyl)
   UDP-glucose + Monoglucosyl-1,2 distearoylglycerol => UDP + Diglucosyl-1,2 distearoylglycerol  (cytosol)

243. stearoyl-lipoteichoic acid synthesis (n=24), linked, unsubstituted, EC 2.7.8.12
   24 CDPglycerol + Diglucosyl-1,2 distearoylglycerol => 24 CMP + 24 H+ + Stearoyllipoteichoic acid (n=24), linked, unsubstituted  (cytosol)

244. stearoyl-lipoteichoic acid synthesis (n=24), linked, N-acetylglucosamine substituted, EC 2.7.8.-
   24 UDP-N-acetylglucosamine + Stearoyllipoteichoic acid (n=24), linked, unsubstituted <=> 24 UDP + Stearoyllipoteichoic acid (n=24), linked, N-acetyl-D-glucosamine  (cytosol)
   Genes: rfe [OCU_RS32810]

245. stearoyl-lipoteichoic acid synthesis (n=24), linked, glucose substituted, EC 2.4.1.52
   24 UDP-glucose + Stearoyllipoteichoic acid (n=24), linked, unsubstituted <=> 24 UDP + Stearoyllipoteichoic acid (n=24), linked, glucose substituted  (cytosol)
   Genes: pimB [OCU_RS36070]

246. stearoyl-lipoteichoic acid synthesis (n=24), unlinked, D-alanine substituted
   24 ATP + 24 D-Alanine + Stearoyllipoteichoic acid (n=24), linked, unsubstituted => 24 PPi + 24 AMP + 48 H+ + Stearoyllipoteichoic acid (n=24), linked, D-alanine substituted  (cytosol)

247. TECA4S
   H2O + 30 UDP-glucose + 30 UDP-N-acetyl-D-galactosamine => 30 UDP + 30 H+ + 30 UMP + tcam  (cytosol)

248. S-Adenosyl-L-methionine hydrolase, EC 3.3.1.2
   H+ + 5-Methylthioadenosine + L-Homoserine => H2O + S-Adenosyl-L-methionine  (cytosol)
   KEGG R00175

249. Methyltransferase, EC 2.1.1.-
   S-Adenosyl-L-methionine + Tetrahydropteroyltri-L-glutamate => S-Adenosyl-homocysteine + H+ + 5-Methyltetrahydropteroyltri-L-glutamate  (cytosol)
   Genes: metE [OCU_RS30725]

250. CDP-glycerol:poly(glycerophosphate) glycerophosphotransferase, EC 2.7.8.12
   45 CDPglycerol + N-Acetyl-beta-D-mannosaminyl-1,4-N-acetyl-D- glucosaminyldiphosphoundecaprenol => 45 CMP + 45 H+ + Prenol-45n teichoic acid  (cytosol)

251. Poly(glycerol-phosphate) alpha-glucosyltransferase, EC 2.4.1.52
   45 UDP-glucose + Prenol-45n teichoic acid <=> 45 UDP + Prenol-45n teichoic acid-glucose substituted  (cytosol)
   Genes: pimB [OCU_RS36070]

252. D-alanine-poly(phosphoribitol) ligase, EC 6.1.1.13
   45 ATP + 45 D-Alanine + Prenol-45n teichoic acid => 45 PPi + 45 AMP + 90 H+ + Prenol-45n teichoic acid-alanine substituted  (cytosol)

253. 2-octaprenyl-6-methoxyphenol hydroxylase
   O2 + 2-Octaprenyl-6-methoxyphenol => H2O + 2-Octaprenyl-6-methoxy-1,4-benzoquinone  (cytosol)

254. 4-hydroxy-benzyl-alcohol dehydrogenase
   NAD + 4-Hydroxy-benzylalcohol => NADH + H+ + p-Hydroxybenzaldehyde  (cytosol)

255. peptide-methionine:thioredoxin-disulfide S-oxidoreductase, EC 1.8.4.12
   H2O + trdox + Peptide-L-methionine <=> trdrd + Peptide-L-methionine (R)-S-oxide  (cytosol)
   Genes: msrB [OCU_RS41485]
   KEGG R07607

256. hydrogen peroxide reductase (thioredoxin), EC 1.11.1.-
   H2O2 + trdrd => 2 H2O + trdox  (cytosol)
   Genes: trxA [OCU_RS40255] and OCU_RS28285